# Biosynthesis of secondary metabolites - Shewanella sp. LC6
KEGG pathway shen01110
Organism: Shewanella sp. LC6 (Prokaryotes > Bacteria > other Gammaproteobacteria > Alteromonadales)
The steps and any description are KEGG's general ones. This genome's genes are matched to them by orthology.
Only part of this genome's gene assignments is listed here.
Class: Pathway map

Glyoxylate cycle (module M00012, complete in this genome):
1. Acetyl-CoA + Oxaloacetate <=> Citrate. Citrate + CoA <=> Acetyl-CoA + H2O + Oxaloacetate (R00351, EC 2.3.3.5). Catalysed by 2-methylcitrate synthase: prpC (FJD32_021240).
2. Citrate <=> cis-Aconitate. Citrate <=> cis-Aconitate + H2O (R01325, EC 4.2.1.3). Catalysed by aconitate hydratase 2 / 2-methylisocitrate dehydratase: acnB (FJD32_020845).
3. cis-Aconitate <=> Isocitrate. Isocitrate <=> cis-Aconitate + H2O (R01900, EC 4.2.1.3). Catalysed by aconitate hydratase 2 / 2-methylisocitrate dehydratase: acnB.
4. Isocitrate <=> Glyoxylate. Isocitrate <=> Succinate + Glyoxylate (R00479, EC 4.1.3.1). Catalysed by isocitrate/methylisocitrate lyase: aceA (FJD32_015960).
5. Acetyl-CoA + Glyoxylate => (S)-Malate. Reaction R00472 or R00473 then R10612.
6. (S)-Malate <=> Oxaloacetate. Reaction R00342.

Heme biosynthesis, plants and bacteria, glutamate => heme (module M00121, partly present):
1. L-Glutamate <=> L-Glutamyl-tRNA(Glu). tRNA(Glu) + L-Glutamate + ATP <=> L-Glutamyl-tRNA(Glu) + Diphosphate + AMP (R05578, EC 6.1.1.17). Catalysed by glutamyl-tRNA synthetase: gltX (FJD32_007955).
2. L-Glutamyl-tRNA(Glu) <=> (S)-4-Amino-5-oxopentanoate. L-Glutamyl-tRNA(Glu) + NADPH + H+ <=> (S)-4-Amino-5-oxopentanoate + tRNA(Glu) + NADP+ (R04109, EC 1.2.1.70). Catalysed by glutamyl-tRNA reductase: hemA (FJD32_004525).
3. (S)-4-Amino-5-oxopentanoate <=> 5-Aminolevulinate. Reaction R02272.
4. 5-Aminolevulinate <=> Porphobilinogen. 2 5-Aminolevulinate <=> Porphobilinogen + 2 H2O (R00036, EC 4.2.1.24). Catalysed by porphobilinogen synthase: hemB (FJD32_002765), hemB (FJD32_010930).
5. Porphobilinogen <=> Hydroxymethylbilane. 4 Porphobilinogen + H2O <=> Hydroxymethylbilane + 4 Ammonia (R00084, EC 2.5.1.61). Catalysed by hydroxymethylbilane synthase: hemC (FJD32_002320).
6. Hydroxymethylbilane <=> Uroporphyrinogen III. Reaction R03165.
7. Uroporphyrinogen III <=> Coproporphyrinogen III. Uroporphyrinogen III <=> Coproporphyrinogen III + 4 CO2 (R03197, EC 4.1.1.37). Catalysed by uroporphyrinogen decarboxylase: hemE (FJD32_020830).
8. Coproporphyrinogen III <=> Protoporphyrinogen IX. Coproporphyrinogen III + Oxygen <=> Protoporphyrinogen IX + 2 CO2 + 2 H2O (R03220, EC 1.3.3.3). Catalysed by coproporphyrinogen III oxidase: hemF (FJD32_000155). Alternatively: Coproporphyrinogen III + 2 S-Adenosyl-L-methionine <=> Protoporphyrinogen IX + 2 CO2 + 2 L-Methionine + 2 5'-Deoxyadenosine (R06895, EC 1.3.98.3). Catalysed by oxygen-independent coproporphyrinogen III oxidase: hemN (FJD32_022610).
9. Protoporphyrinogen IX => Protoporphyrin. Reaction R03222 or R09489 or R12605.
10. Protoporphyrin <=> Heme. Reaction R00310.

Threonine biosynthesis, aspartate => homoserine => threonine (module M00018, partly present):
1. L-Aspartate <=> 4-Phospho-L-aspartate. ATP + L-Aspartate <=> ADP + 4-Phospho-L-aspartate (R00480, EC 2.7.2.4). Catalysed by bifunctional aspartokinase / homoserine dehydrogenase 1: thrA (FJD32_006280).
2. 4-Phospho-L-aspartate <=> L-Aspartate 4-semialdehyde. Reaction R02291.
3. L-Aspartate 4-semialdehyde <=> L-Homoserine. L-Homoserine + NAD+ <=> L-Aspartate 4-semialdehyde + NADH + H+ (R01773, EC 1.1.1.3). Catalysed by bifunctional aspartokinase / homoserine dehydrogenase 1: thrA. Alternatively: L-Homoserine + NADP+ <=> L-Aspartate 4-semialdehyde + NADPH + H+ (R01775, EC 1.1.1.3). Catalysed by bifunctional aspartokinase / homoserine dehydrogenase 1: thrA.
4. L-Homoserine <=> O-Phospho-L-homoserine. ATP + L-Homoserine <=> ADP + O-Phospho-L-homoserine (R01771, EC 2.7.1.39). Catalysed by homoserine kinase: thrB (FJD32_006285).
5. O-Phospho-L-homoserine <=> L-Threonine. Reaction R01466.

Further reactions:
  3-Oxo-OPC8-CoA <=> OPC6-CoA. OPC6-CoA + Acetyl-CoA <=> CoA + 3-Oxo-OPC8-CoA (R07891, EC 2.3.1.16). Catalysed by acetyl-CoA acyltransferase: fadA (FJD32_000065), fadI (FJD32_008200).
  3-Oxo-OPC6-CoA <=> OPC4-CoA. OPC4-CoA + Acetyl-CoA <=> CoA + 3-Oxo-OPC6-CoA (R07895, EC 2.3.1.16). Catalysed by acetyl-CoA acyltransferase: fadA, fadI.
  3-Oxo-OPC4-CoA <=> (+)-7-Isojasmonic acid CoA. (+)-7-Isojasmonic acid CoA + Acetyl-CoA <=> CoA + 3-Oxo-OPC4-CoA (R07899, EC 2.3.1.16). Catalysed by acetyl-CoA acyltransferase: fadA, fadI.
  Acetyl-CoA <=> Acetoacetyl-CoA. 2 Acetyl-CoA <=> CoA + Acetoacetyl-CoA (R00238, EC 2.3.1.16). Catalysed by acetyl-CoA acyltransferase: fadA, fadI.
  2-Succinylbenzoate <=> 2-Succinylbenzoyl-CoA. ATP + 2-Succinylbenzoate + CoA <=> AMP + Diphosphate + 2-Succinylbenzoyl-CoA (R04030, EC 6.2.1.26). Catalysed by o-succinylbenzoate---CoA ligase: menE (FJD32_021800), menE (FJD32_024460).
  Pyruvate <=> (S)-2-Acetolactate. (S)-2-Acetolactate + CO2 <=> 2 Pyruvate (R00226, EC 2.2.1.6). Catalysed by acetolactate synthase I/III small subunit: ilvN (FJD32_010865).
  2-Oxobutanoate <=> (S)-2-Aceto-2-hydroxybutanoate. Pyruvate + 2-Oxobutanoate <=> (S)-2-Aceto-2-hydroxybutanoate + CO2 (R08648, EC 2.2.1.6). Catalysed by acetolactate synthase I/III small subunit: ilvN.
  D-erythro-1-(Imidazol-4-yl)glycerol 3-phosphate <=> 3-(Imidazol-4-yl)-2-oxopropyl phosphate. D-erythro-1-(Imidazol-4-yl)glycerol 3-phosphate <=> 3-(Imidazol-4-yl)-2-oxopropyl phosphate + H2O (R03457, EC 4.2.1.19). Catalysed by imidazoleglycerol-phosphate dehydratase / histidinol-phosphatase: hisB (FJD32_013195).
  L-Histidinol phosphate <=> L-Histidinol. L-Histidinol phosphate + H2O <=> L-Histidinol + Orthophosphate (R03013, EC 3.1.3.15). Catalysed by imidazoleglycerol-phosphate dehydratase / histidinol-phosphatase: hisB.
  L-Histidinol <=> L-Histidinal. L-Histidinol + NAD+ <=> L-Histidinal + NADH + H+ (R03012, EC 1.1.1.23). Catalysed by histidinol dehydrogenase: hisD (FJD32_013185).
  L-Histidinal <=> L-Histidine. L-Histidinal + H2O + NAD+ <=> L-Histidine + NADH + H+ (R01163, EC 1.1.1.23). Catalysed by histidinol dehydrogenase: hisD.
  Glycine <=> Ammonia. Glycine + Tetrahydrofolate + NAD+ <=> 5,10-Methylenetetrahydrofolate + Ammonia + CO2 + NADH + H+ (R01221, EC 1.4.1.27). Catalysed by dihydrolipoyl dehydrogenase: lpdA (FJD32_020880); glycine cleavage system T protein (aminomethyltransferase): gcvT (FJD32_019470).
  GTP <=> 2,5-Diamino-6-(5-phospho-D-ribosylamino)pyrimidin-4(3H)-one. GTP + 4 H2O <=> Formate + 2,5-Diamino-6-(5-phospho-D-ribosylamino)pyrimidin-4(3H)-one + 2 Orthophosphate (R00425, EC 3.5.4.25). Catalysed by GTP cyclohydrolase II: ribA (FJD32_009040).
  5-Amino-6-(1-D-ribitylamino)uracil + L-3,4-Dihydroxybutan-2-one 4-phosphate <=> 6,7-Dimethyl-8-(D-ribityl)lumazine. 5-Amino-6-(1-D-ribitylamino)uracil + L-3,4-Dihydroxybutan-2-one 4-phosphate <=> 6,7-Dimethyl-8-(D-ribityl)lumazine + 2 H2O + Orthophosphate (R04457, EC 2.5.1.78). Catalysed by 6,7-dimethyl-8-ribityllumazine synthase: ribE (FJD32_006025).
  2-Polyprenyl-6-hydroxyphenol <=> 2-Polyprenyl-6-methoxyphenol. 2-Polyprenyl-6-hydroxyphenol + S-Adenosyl-L-methionine <=> 2-Polyprenyl-6-methoxyphenol + S-Adenosyl-L-homocysteine (R08769, EC 2.1.1.222). Catalysed by 2-polyprenyl-6-hydroxyphenyl methylase / 3-demethylubiquinone-9 3-methyltransferase: ubiG (FJD32_012430).
  2-Polyprenyl-6-methoxyphenol <=> 2-Methoxy-6-all-trans-polyprenyl-1,4-benzoquinol. 2-Polyprenyl-6-methoxyphenol + Oxygen <=> 2-Methoxy-6-all-trans-polyprenyl-1,4-benzoquinol + H2O (R12658, EC 1.14.13.-). Catalysed by 2-octaprenyl-6-methoxyphenol hydroxylase: ubiH (FJD32_019480).
  5-Methoxy-2-methyl-3-(all-trans-polyprenyl)benzene-1,4-diol <=> 3-Demethylubiquinol. 5-Methoxy-2-methyl-3-(all-trans-polyprenyl)benzene-1,4-diol + Reduced acceptor + Oxygen <=> 3-Demethylubiquinol + Acceptor + H2O (R12067, EC 1.14.99.60). Catalysed by 3-demethoxyubiquinol 3-hydroxylase: ubiF (FJD32_017660).
  3-Demethylubiquinol <=> Ubiquinol. S-Adenosyl-L-methionine + 3-Demethylubiquinol <=> S-Adenosyl-L-homocysteine + Ubiquinol (R12657, EC 2.1.1.64). Catalysed by 2-polyprenyl-6-hydroxyphenyl methylase / 3-demethylubiquinone-9 3-methyltransferase: ubiG.
  1-Deoxy-D-xylulose 5-phosphate <=> 2-C-Methyl-D-erythritol 4-phosphate. 2-C-Methyl-D-erythritol 4-phosphate + NADP+ <=> 1-Deoxy-D-xylulose 5-phosphate + NADPH + H+ (R05688, EC 1.1.1.267). Catalysed by 1-deoxy-D-xylulose-5-phosphate reductoisomerase: ispC (FJD32_015275).
  2-Phospho-4-(cytidine 5'-diphospho)-2-C-methyl-D-erythritol <=> 2-C-Methyl-D-erythritol 2,4-cyclodiphosphate. 2-Phospho-4-(cytidine 5'-diphospho)-2-C-methyl-D-erythritol <=> 2-C-Methyl-D-erythritol 2,4-cyclodiphosphate + CMP (R05637, EC 4.6.1.12). Catalysed by 2-C-methyl-D-erythritol 2,4-cyclodiphosphate synthase: ispF (FJD32_006125).
  2-C-Methyl-D-erythritol 2,4-cyclodiphosphate <=> 1-Hydroxy-2-methyl-2-butenyl 4-diphosphate. 2-C-Methyl-D-erythritol 2,4-cyclodiphosphate + 2 Reduced ferredoxin <=> 1-Hydroxy-2-methyl-2-butenyl 4-diphosphate + H2O + 2 Oxidized ferredoxin (R08689, EC 1.17.7.1). Catalysed by (E)-4-hydroxy-3-methylbut-2-enyl-diphosphate synthase: ispG (FJD32_006750).
  2-C-Methyl-D-erythritol 2,4-cyclodiphosphate <=> 1-Hydroxy-2-methyl-2-butenyl 4-diphosphate. 1-Hydroxy-2-methyl-2-butenyl 4-diphosphate + H2O + Oxidized flavodoxin <=> 2-C-Methyl-D-erythritol 2,4-cyclodiphosphate + Reduced flavodoxin (R10859, EC 1.17.7.3). Catalysed by (E)-4-hydroxy-3-methylbut-2-enyl-diphosphate synthase: ispG.
  (2S,4S)-4-Hydroxy-2,3,4,5-tetrahydrodipicolinate <=> 2,3,4,5-Tetrahydrodipicolinate. 2,3,4,5-Tetrahydrodipicolinate + NAD+ + H2O <=> (2S,4S)-4-Hydroxy-2,3,4,5-tetrahydrodipicolinate + NADH + H+ (R04198, EC 1.17.1.8). Catalysed by 4-hydroxy-tetrahydrodipicolinate reductase: dapB (FJD32_017875).
  (2S,4S)-4-Hydroxy-2,3,4,5-tetrahydrodipicolinate <=> 2,3,4,5-Tetrahydrodipicolinate. 2,3,4,5-Tetrahydrodipicolinate + NADP+ + H2O <=> (2S,4S)-4-Hydroxy-2,3,4,5-tetrahydrodipicolinate + NADPH + H+ (R04199, EC 1.17.1.8). Catalysed by 4-hydroxy-tetrahydrodipicolinate reductase: dapB.
  LL-2,6-Diaminoheptanedioate <=> meso-2,6-Diaminoheptanedioate (R02735, EC 5.1.1.7). Catalysed by diaminopimelate epimerase: dapF (FJD32_002345).
  2-Dehydro-3-deoxy-D-arabino-heptonate 7-phosphate <=> 3-Dehydroquinate. 2-Dehydro-3-deoxy-D-arabino-heptonate 7-phosphate <=> 3-Dehydroquinate + Orthophosphate (R03083, EC 4.2.3.4). Catalysed by 3-dehydroquinate synthase: aroB (FJD32_001440).
  3-Dehydroquinate <=> 3-Dehydroshikimate. 3-Dehydroquinate <=> 3-Dehydroshikimate + H2O (R03084, EC 4.2.1.10). Catalysed by 3-dehydroquinate dehydratase II: aroQ (FJD32_020485).
  D-Glucose 1-phosphate <=> ADP-glucose. ATP + D-Glucose 1-phosphate <=> Diphosphate + ADP-glucose (R00948, EC 2.7.7.27). Catalysed by glucose-1-phosphate adenylyltransferase: glgC (FJD32_015900).
  L-Serine <=> O-Acetyl-L-serine. L-Serine + Acetyl-CoA <=> O-Acetyl-L-serine + CoA (R00586, EC 2.3.1.30). Catalysed by serine O-acetyltransferase: cysE (FJD32_010800).
  L-Glutamine <=> Carbamoyl phosphate. 2 ATP + L-Glutamine + HCO3- + H2O <=> 2 ADP + Orthophosphate + L-Glutamate + Carbamoyl phosphate (R00575, EC 6.3.5.5). Catalysed by carbamoyl-phosphate synthase large subunit: carB (FJD32_017865); carbamoyl-phosphate synthase small subunit: carA (FJD32_017870).
  N-(L-Arginino)succinate <=> L-Arginine. N-(L-Arginino)succinate <=> Fumarate + L-Arginine (R01086, EC 4.3.2.1). Catalysed by argininosuccinate lyase: argH (FJD32_001395).
  dTDP-glucose <=> dTDP-4-oxo-6-deoxy-D-glucose. dTDP-glucose <=> dTDP-4-oxo-6-deoxy-D-glucose + H2O (R06513, EC 4.2.1.46). Catalysed by dTDP-glucose 4,6-dehydratase: rfbB (FJD32_007325), rfbB (FJD32_007740).
  Chorismate <=> Prephenate (R01715, EC 5.4.99.5). Catalysed by chorismate mutase / prephenate dehydrogenase: tyrA (FJD32_016390).
  alpha-Isopropylmalate <=> 2-Isopropylmaleate. alpha-Isopropylmalate <=> 2-Isopropylmaleate + H2O (R03968, EC 4.2.1.33). Catalysed by 3-isopropylmalate/(R)-2-methylmalate dehydratase small subunit: leuD (FJD32_002580).
  (2R,3S)-3-Isopropylmalate <=> 2-Isopropylmaleate. (2R,3S)-3-Isopropylmalate <=> 2-Isopropylmaleate + H2O (R04001, EC 4.2.1.33). Catalysed by 3-isopropylmalate/(R)-2-methylmalate dehydratase small subunit: leuD.
  trans,trans-Farnesyl diphosphate <=> all-trans-Octaprenyl diphosphate. trans,trans-Farnesyl diphosphate + 5 Isopentenyl diphosphate <=> all-trans-Octaprenyl diphosphate + 5 Diphosphate (R09248, EC 2.5.1.90). Catalysed by octaprenyl-diphosphate synthase: ispB (FJD32_005245).
  Acetate <=> Acetyl-CoA. ATP + Acetate + CoA <=> AMP + Diphosphate + Acetyl-CoA (R00235, EC 6.2.1.1). Catalysed by acetyl-CoA synthetase: acs (FJD32_009875).
  Propanoyl-CoA + Acetyl-CoA <=> 2-Methylacetoacetyl-CoA. Propanoyl-CoA + Acetyl-CoA <=> CoA + 2-Methylacetoacetyl-CoA (R00927, EC 2.3.1.16). Catalysed by acetyl-CoA acyltransferase: fadA, fadI.
  Acetaldehyde <=> Acetate. Acetaldehyde + NADP+ + H2O <=> Acetate + NADPH + H+ (R00711, EC 1.2.1.-). Catalysed by aldehyde dehydrogenase: FJD32_001575.
  Pyruvate <=> Phosphoenolpyruvate. ATP + Pyruvate <=> ADP + Phosphoenolpyruvate (R00200, EC 2.7.1.40). Catalysed by pyruvate kinase: pyk (FJD32_012775).
  Pyruvate <=> Acetyl-CoA. Pyruvate + CoA + NAD+ <=> Acetyl-CoA + CO2 + NADH + H+ (R00209, EC 1.2.1.104). Catalysed by pyruvate dehydrogenase E1 component: aceE (FJD32_020890); dihydrolipoyl dehydrogenase: lpdA.
  Sinapyl alcohol <=> Syringyl lignin (R03919, EC 1.11.1.21). Catalysed by catalase-peroxidase: katG (FJD32_001835), katG (FJD32_019715).
  Coniferyl alcohol <=> Guaiacyl lignin (R02596, EC 1.11.1.21). Catalysed by catalase-peroxidase: katG.
  4-Coumaryl alcohol <=> p-Hydroxyphenyl lignin (R04007, EC 1.11.1.21). Catalysed by catalase-peroxidase: katG.
  2-Oxoglutarate <=> Succinyl-CoA. 2-Oxoglutarate + CoA + NAD+ <=> Succinyl-CoA + CO2 + NADH + H+ (R08549, EC 1.2.1.105). Catalysed by 2-oxoglutarate dehydrogenase E1 component: sucA (FJD32_013830); dihydrolipoyl dehydrogenase: lpdA; 2-oxoglutarate dehydrogenase E2 component (dihydrolipoamide succinyltransferase): odhB (FJD32_013825).
  L-Glutamate <=> 2-Oxoglutarate. 2 L-Glutamate + NADP+ <=> L-Glutamine + 2-Oxoglutarate + NADPH + H+ (R00114, EC 1.4.1.13). Catalysed by glutamate synthase (NADPH) large chain: gltB (FJD32_016590).
  L-Glutamate <=> L-Glutamyl 5-phosphate. ATP + L-Glutamate <=> ADP + L-Glutamyl 5-phosphate (R00239, EC 2.7.2.11). Catalysed by glutamate 5-kinase: proB (FJD32_017945).
  N-Acetyl-L-glutamate <=> N-Acetyl-L-glutamate 5-phosphate. ATP + N-Acetyl-L-glutamate <=> ADP + N-Acetyl-L-glutamate 5-phosphate (R02649, EC 2.7.2.8). Catalysed by acetylglutamate kinase: argB (FJD32_001380).
  Uroporphyrinogen I <=> Coproporphyrinogen I. Uroporphyrinogen I <=> Coproporphyrinogen I + 4 CO2 (R04972, EC 4.1.1.37). Catalysed by uroporphyrinogen decarboxylase: hemE.
  L-Serine <=> Pyruvate. L-Serine <=> Pyruvate + Ammonia (R00220, EC 4.3.1.19). Catalysed by threonine dehydratase: ilvA (FJD32_002130).
  L-Serine <=> O-Phospho-L-serine. O-Phospho-L-serine + H2O <=> L-Serine + Orthophosphate (R00582, EC 3.1.3.3). Catalysed by phosphoserine phosphatase: serB (FJD32_017030).
  O-Phospho-L-serine <=> 3-Phosphonooxypyruvate. O-Phospho-L-serine + 2-Oxoglutarate <=> 3-Phosphonooxypyruvate + L-Glutamate (R04173, EC 2.6.1.52). Catalysed by phosphoserine aminotransferase: serC (FJD32_012420).
  L-Homocysteine <=> L-Methionine. 5-Methyltetrahydropteroyltri-L-glutamate + L-Homocysteine <=> Tetrahydropteroyltri-L-glutamate + L-Methionine (R04405, EC 2.1.1.14). Catalysed by 5-methyltetrahydropteroyltriglutamate--homocysteine methyltransferase: metE (FJD32_019325).
  Ammonia <=> L-Glutamine. L-Glutamine + H2O <=> L-Glutamate + Ammonia (R00256, EC 3.5.1.2, 6.3.5.5). Catalysed by glutaminase: glsB (FJD32_006515); carbamoyl-phosphate synthase large subunit: carB; carbamoyl-phosphate synthase small subunit: carA.
  L-Proline <=> (S)-1-Pyrroline-5-carboxylate. L-Proline + Quinone <=> (S)-1-Pyrroline-5-carboxylate + Hydroquinone (R01253, EC 1.5.5.2). Catalysed by RHH-type transcriptional regulator, proline utilization regulon repressor / proline dehydrogenase / delta 1-pyrroline-5-carboxylate dehydrogenase: putA (FJD32_004805).
  ATP + Glycerol <=> ADP + sn-Glycerol 3-phosphate (R00847, EC 2.7.1.30). Catalysed by glycerol kinase: glpK (FJD32_002595).
  CDP-diacylglycerol <=> Phosphatidylserine. CDP-diacylglycerol + L-Serine <=> CMP + Phosphatidylserine (R01800, EC 2.7.8.8). Catalysed by CDP-diacylglycerol---serine O-phosphatidyltransferase: pssA (FJD32_012330).
  N-Acetyl-L-glutamate 5-semialdehyde <=> N-Acetyl-L-glutamate 5-phosphate. N-Acetyl-L-glutamate 5-semialdehyde + Orthophosphate + NADP+ <=> N-Acetyl-L-glutamate 5-phosphate + NADPH + H+ (R03443, EC 1.2.1.38). Catalysed by N-acetyl-gamma-glutamyl-phosphate reductase: argC (FJD32_001375).
  L-Ornithine <=> Putrescine. L-Ornithine <=> Putrescine + CO2 (R00670, EC 4.1.1.17). Catalysed by ornithine decarboxylase: speF (FJD32_021420).
  sn-Glycerol 3-phosphate <=> 1-Acyl-sn-glycerol 3-phosphate. sn-Glycerol 3-phosphate + Acyl-CoA <=> 1-Acyl-sn-glycerol 3-phosphate + CoA (R00851, EC 2.3.1.15). Catalysed by glycerol-3-phosphate O-acyltransferase: plsB (FJD32_021970).
  2-Polyprenyl-6-methoxyphenol <=> 2-Polyprenyl-6-methoxy-1,4-benzoquinone. 2-Polyprenyl-6-methoxyphenol + Oxygen <=> 2-Polyprenyl-6-methoxy-1,4-benzoquinone + H2O (R08773, EC 1.14.13.-). Catalysed by 2-octaprenyl-6-methoxyphenol hydroxylase: ubiH.
  2-Polyprenyl-3-methyl-6-methoxy-1,4-benzoquinone <=> 2-Polyprenyl-3-methyl-5-hydroxy-6-methoxy-1,4-benzoquinone. 2-Polyprenyl-3-methyl-6-methoxy-1,4-benzoquinone + Reduced acceptor + Oxygen <=> 2-Polyprenyl-3-methyl-5-hydroxy-6-methoxy-1,4-benzoquinone + Acceptor + H2O (R08775, EC 1.14.13.-). Catalysed by 3-demethoxyubiquinol 3-hydroxylase: ubiF.
  D-Glyceraldehyde 3-phosphate + D-Fructose 6-phosphate <=> D-Erythrose 4-phosphate + D-Xylulose 5-phosphate. D-Fructose 6-phosphate + D-Glyceraldehyde 3-phosphate <=> D-Erythrose 4-phosphate + D-Xylulose 5-phosphate (R01067, EC 2.2.1.1). Catalysed by transketolase: tkt (FJD32_018765).
  D-Glyceraldehyde 3-phosphate + Sedoheptulose 7-phosphate <=> D-Xylulose 5-phosphate + D-Ribose 5-phosphate. Sedoheptulose 7-phosphate + D-Glyceraldehyde 3-phosphate <=> D-Ribose 5-phosphate + D-Xylulose 5-phosphate (R01641, EC 2.2.1.1). Catalysed by transketolase: tkt.
  D-Ribose 5-phosphate <=> D-Ribulose 5-phosphate (R01056, EC 5.3.1.6). Catalysed by ribose 5-phosphate isomerase A: rpiA (FJD32_017825).
  2-Oxoadipate <=> Glutaryl-CoA. 2-Oxoadipate + CoA + NAD+ <=> Glutaryl-CoA + CO2 + NADH + H+ (R01933, EC 1.2.1.-). Catalysed by dihydrolipoyl dehydrogenase: lpdA; 2-oxoglutarate dehydrogenase E2 component (dihydrolipoamide succinyltransferase): odhB.
  Prephenate <=> 3-(4-Hydroxyphenyl)pyruvate. Prephenate + NAD+ <=> 3-(4-Hydroxyphenyl)pyruvate + CO2 + NADH + H+ (R01728, EC 1.3.1.12). Catalysed by chorismate mutase / prephenate dehydrogenase: tyrA.
  beta-D-Glucose 6-phosphate <=> D-Glucono-1,5-lactone 6-phosphate. beta-D-Glucose 6-phosphate + NADP+ <=> D-Glucono-1,5-lactone 6-phosphate + NADPH + H+ (R02736, EC 1.1.1.363, 1.1.1.49). Catalysed by glucose-6-phosphate 1-dehydrogenase: zwf (FJD32_012765).
  6-Phospho-D-gluconate <=> D-Ribulose 5-phosphate. 6-Phospho-D-gluconate + NADP+ <=> D-Ribulose 5-phosphate + CO2 + NADPH + H+ (R01528, EC 1.1.1.44). Catalysed by 6-phosphogluconate dehydrogenase: gndA (FJD32_013970).
  6-Phospho-D-gluconate <=> D-Ribulose 5-phosphate. 6-Phospho-D-gluconate + NAD+ <=> D-Ribulose 5-phosphate + CO2 + NADH + H+ (R10221, EC 1.1.1.343). Catalysed by 6-phosphogluconate dehydrogenase: gndA.
  beta-D-Glucose 6-phosphate <=> D-Glucono-1,5-lactone 6-phosphate. beta-D-Glucose 6-phosphate + NAD+ <=> D-Glucono-1,5-lactone 6-phosphate + NADH + H+ (R10907, EC 1.1.1.363). Catalysed by glucose-6-phosphate 1-dehydrogenase: zwf.
  1D-myo-Inositol 3-phosphate <=> myo-Inositol. 1D-myo-Inositol 3-phosphate + H2O <=> myo-Inositol + Orthophosphate (R01187, EC 3.1.3.25). Catalysed by myo-inositol-1(or 4)-monophosphatase: suhB (FJD32_010790).
  Starch <=> D-Glucose 1-phosphate. Starch + Orthophosphate <=> Amylose + D-Glucose 1-phosphate (R02111, EC 2.4.1.1). Catalysed by 4-alpha-glucanotransferase: malQ (FJD32_015920).
  Succinate <=> Succinyl-CoA. ATP + Succinate + CoA <=> ADP + Orthophosphate + Succinyl-CoA (R00405, EC 6.2.1.5). Catalysed by succinyl-CoA synthetase alpha subunit: sucD (FJD32_013815); succinyl-CoA synthetase beta subunit: sucC (FJD32_013820).
  L-Threonine <=> Glycine. L-Threonine <=> Glycine + Acetaldehyde (R00751, EC 4.1.2.48). Catalysed by threonine aldolase: ltaE (FJD32_006635).
  L-Threonine <=> 2-Oxobutanoate. L-Threonine <=> 2-Oxobutanoate + Ammonia (R00996, EC 4.3.1.19). Catalysed by threonine dehydratase: ilvA.
  Aminofructose 6-phosphate <=> Iminoerythrose 4-phosphate. Aminofructose 6-phosphate + D-Ribose 5-phosphate <=> Iminoerythrose 4-phosphate + Sedoheptulose 7-phosphate (R06590, EC 2.2.1.1). Catalysed by transketolase: tkt.
  IMP <=> 1-(5'-Phosphoribosyl)-5-formamido-4-imidazolecarboxamide. IMP + H2O <=> 1-(5'-Phosphoribosyl)-5-formamido-4-imidazolecarboxamide (R01127, EC 3.5.4.10). Catalysed by phosphoribosylaminoimidazolecarboxamide formyltransferase / IMP cyclohydrolase: purH (FJD32_020800).
  Xanthosine 5'-phosphate <=> Xanthine. Xanthosine 5'-phosphate + Diphosphate <=> Xanthine + 5-Phospho-alpha-D-ribose 1-diphosphate (R02142, EC 2.4.2.8). Catalysed by hypoxanthine phosphoribosyltransferase: hpt (FJD32_004680).
  Xanthosine 5'-phosphate <=> Xanthosine. Xanthosine 5'-phosphate + H2O <=> Xanthosine + Orthophosphate (R02719, EC 3.1.3.5). Catalysed by 5'/3'-nucleotidase: surE (FJD32_006135).
  Xanthosine <=> Xanthine. Xanthosine + Orthophosphate <=> Xanthine + alpha-D-Ribose 1-phosphate (R02297, EC 2.4.2.1). Catalysed by purine-nucleoside phosphorylase: deoD (FJD32_009975), deoD (FJD32_017040).
  L-Asparagine <=> L-Aspartate. L-Asparagine + H2O <=> L-Aspartate + Ammonia (R00485, EC 3.5.1.1). Catalysed by L-asparaginase: ansA (FJD32_012470).
  Sulfate <=> Adenylyl sulfate. ATP + Sulfate <=> Diphosphate + Adenylyl sulfate (R00529, EC 2.7.7.4). Catalysed by sulfate adenylyltransferase subunit 2: cysD (FJD32_005015).
  Ethanol <=> Acetaldehyde. Ethanol + NAD+ <=> Acetaldehyde + NADH + H+ (R00754, EC 1.1.1.1). Catalysed by acetaldehyde dehydrogenase / alcohol dehydrogenase: adhE (FJD32_013260).
  5-Phosphoribosylamine <=> 5-Phospho-alpha-D-ribose 1-diphosphate. 5-Phosphoribosylamine + Diphosphate + L-Glutamate <=> L-Glutamine + 5-Phospho-alpha-D-ribose 1-diphosphate + H2O (R01072, EC 2.4.2.14). Catalysed by amidophosphoribosyltransferase: purF (FJD32_008320).
  (S)-3-Hydroxybutanoyl-CoA <=> Acetoacetyl-CoA. (S)-3-Hydroxybutanoyl-CoA + NAD+ <=> Acetoacetyl-CoA + NADH + H+ (R01975, EC 1.1.1.35). Catalysed by 3-hydroxyacyl-CoA dehydrogenase / enoyl-CoA hydratase / 3-hydroxybutyryl-CoA epimerase: fadJ (FJD32_008205); 3-hydroxyacyl-CoA dehydrogenase / enoyl-CoA hydratase / 3-hydroxybutyryl-CoA epimerase / enoyl-CoA isomerase: fadB (FJD32_000070).
  (S)-3-Hydroxybutanoyl-CoA <=> Crotonoyl-CoA. (S)-3-Hydroxybutanoyl-CoA <=> Crotonoyl-CoA + H2O (R03026, EC 4.2.1.17). Catalysed by 3-hydroxyacyl-CoA dehydrogenase / enoyl-CoA hydratase / 3-hydroxybutyryl-CoA epimerase: fadJ; 3-hydroxyacyl-CoA dehydrogenase / enoyl-CoA hydratase / 3-hydroxybutyryl-CoA epimerase / enoyl-CoA isomerase: fadB.
  5'-Phosphoribosyl-N-formylglycinamide <=> 2-(Formamido)-N1-(5'-phosphoribosyl)acetamidine. ATP + 5'-Phosphoribosyl-N-formylglycinamide + L-Glutamine + H2O <=> ADP + Orthophosphate + 2-(Formamido)-N1-(5'-phosphoribosyl)acetamidine + L-Glutamate (R04463, EC 6.3.5.3). Catalysed by phosphoribosylformylglycinamidine synthase: purL (FJD32_006805).
  2-(Formamido)-N1-(5'-phosphoribosyl)acetamidine <=> Aminoimidazole ribotide. ATP + 2-(Formamido)-N1-(5'-phosphoribosyl)acetamidine <=> ADP + Orthophosphate + Aminoimidazole ribotide (R04208, EC 6.3.3.1). Catalysed by phosphoribosylformylglycinamidine cyclo-ligase: purM (FJD32_009745).
  1-(5'-Phosphoribosyl)-5-amino-4-(N-succinocarboxamide)-imidazole <=> 1-(5'-Phosphoribosyl)-5-amino-4-imidazolecarboxamide. 1-(5'-Phosphoribosyl)-5-amino-4-(N-succinocarboxamide)-imidazole <=> Fumarate + 1-(5'-Phosphoribosyl)-5-amino-4-imidazolecarboxamide (R04559, EC 4.3.2.2). Catalysed by adenylosuccinate lyase: purB (FJD32_010110).
  1-(5'-Phosphoribosyl)-5-amino-4-imidazolecarboxamide <=> 1-(5'-Phosphoribosyl)-5-formamido-4-imidazolecarboxamide. 10-Formyltetrahydrofolate + 1-(5'-Phosphoribosyl)-5-amino-4-imidazolecarboxamide <=> Tetrahydrofolate + 1-(5'-Phosphoribosyl)-5-formamido-4-imidazolecarboxamide (R04560, EC 2.1.2.3). Catalysed by phosphoribosylaminoimidazolecarboxamide formyltransferase / IMP cyclohydrolase: purH.
  (2S,3S)-3-Hydroxy-2-methylbutanoyl-CoA <=> 2-Methylacetoacetyl-CoA. (2S,3S)-3-Hydroxy-2-methylbutanoyl-CoA + NAD+ <=> 2-Methylacetoacetyl-CoA + NADH + H+ (R04203, EC 1.1.1.35). Catalysed by 3-hydroxyacyl-CoA dehydrogenase / enoyl-CoA hydratase / 3-hydroxybutyryl-CoA epimerase: fadJ; 3-hydroxyacyl-CoA dehydrogenase / enoyl-CoA hydratase / 3-hydroxybutyryl-CoA epimerase / enoyl-CoA isomerase: fadB.
  (2S,3S)-3-Hydroxy-2-methylbutanoyl-CoA <=> 2-Methylbut-2-enoyl-CoA. (2S,3S)-3-Hydroxy-2-methylbutanoyl-CoA <=> 2-Methylbut-2-enoyl-CoA + H2O (R04204, EC 4.2.1.17). Catalysed by 3-hydroxyacyl-CoA dehydrogenase / enoyl-CoA hydratase / 3-hydroxybutyryl-CoA epimerase: fadJ; 3-hydroxyacyl-CoA dehydrogenase / enoyl-CoA hydratase / 3-hydroxybutyryl-CoA epimerase / enoyl-CoA isomerase: fadB.
  2-Octaprenyl-3-methyl-5-hydroxy-6-methoxy-1,4-benzoquinone <=> Ubiquinone-8. 2-Octaprenyl-3-methyl-5-hydroxy-6-methoxy-1,4-benzoquinone + S-Adenosyl-L-methionine <=> Ubiquinone-8 + S-Adenosyl-L-homocysteine (R05614, EC 2.1.1.64). Catalysed by 2-polyprenyl-6-hydroxyphenyl methylase / 3-demethylubiquinone-9 3-methyltransferase: ubiG.
  Enzyme N6-(dihydrolipoyl)lysine + NAD+ <=> Enzyme N6-(lipoyl)lysine + NADH + H+ (R07618, EC 1.8.1.4). Catalysed by dihydrolipoyl dehydrogenase: lpdA.

Modules complete in this genome:
  Histidine biosynthesis, PRPP => histidine (M00026)
  Glyoxylate cycle (M00012)
  Menaquinone biosynthesis, chorismate (+ polyprenyl-PP) => menaquinol (M00116)
